Primary bile acid biosynthesis in Lactobacillus johnsonii
Subsystem of Lactobacillus johnsonii strain 117c (Tjmoutinho/Lactobacillus), a genome-scale metabolic model of Lactobacillus johnsonii. It holds 6 reactions and 2 genes.
The model file names no subsystems; reactions are grouped by the subsystem or pathway that their identifiers have in BiGG, VMH, KEGG or MetaCyc, so a group may be only a fragment of its pathway.

1. chenodeoxycholoyltaurine amidohydrolase (rxn02796_c), EC 3.5.1.24, 3.5.1.74
   H2O + Taurochenodeoxycholate ⇌ Taurine + Chenodiol  (cytosol)
   Genes: 33959_._335_._peg_._970

2. Taurocholate amidohydrolase (rxn02015_c), EC 3.5.1.24
   H2O + Taurocholate ⇌ Taurine + Cholate  (cytosol)
   Genes: 33959_._335_._peg_._970

3. Glycocholate amidohydrolase (rxn04068_c), EC 3.5.1.24
   H2O + Glycocholate ⇌ Glycine + Cholate  (cytosol)
   Genes: 33959_._335_._peg_._970

4. Glycochenodeoxycholate amidohydrolase (rxn02795_c), EC 3.5.1.24
   H2O + Glycochenodeoxycholate ⇌ Glycine + Chenodiol  (cytosol)
   Genes: 33959_._335_._peg_._970

5. 3alpha,7alpha,12alpha-trihydroxy-5beta-cholanoyl-CoA:propanoyl-CoA C-acyltransferase (rxn02639_c), EC 2.3.1.176
   Propionyl-CoA + Choloyl-CoA ⇌ CoA + 3alpha,7alpha,12alpha-Trihydroxy-5beta-24-oxocholestanoyl-CoA  (cytosol)
   Genes: 33959_._335_._peg_._942

6. Propanoyl-CoA:acetyl-CoA C-acyltransferase (rxn14138_c), EC 2.3.1.176
   Propionyl-CoA + Chenodeoxycholoyl-CoA ⇌ CoA + 3alpha,7alpha-Dihydroxy-5beta-24-oxocholestanoyl-CoA  (cytosol)
   Genes: 33959_._335_._peg_._942

Genes: 33959_._335_._peg_._970, 33959_._335_._peg_._942